One subsystem of The Consensus Genome-Scale Metabolic Model of Yeast (hongzhonglu/digital_cell_course), a genome-scale metabolic model of Saccharomyces cerevisiae S288C: 3 reactions.

1. 4-hydroxybenzoate formation
   4-hydroxybenzoyl-CoA + H2O -> 4-hydroxybenzoate + CoA + H+  (mitochondrion)
   Evidence: PMID 11583838

2. geranylgeranyltranstransferase
   geranylgeranyl diphosphate + isopentenyl diphosphate -> diphosphate + pentaprenyl diphosphate  (cytoplasm)
   Evidence: PMID 15792955

3. chorismate pyruvate lyase
   chorismate -> 4-hydroxybenzoate + pyruvate  (cytoplasm)

Subsystem: Ubiquinone and other terpenoid-quinone biosynthesis